One subsystem of Lactobacillus sp. UMNPBX15 (Tjmoutinho/Lactobacillus), a genome-scale metabolic model of Lactobacillus sp. UMNPBX15: 13 reactions and 11 genes.
The model file names no subsystems; reactions are grouped by the subsystem or pathway that their identifiers have in BiGG, VMH, KEGG or MetaCyc, so a group may be only a fragment of its pathway.

1. UTP:D-Tagatose 6-phosphate 1-phosphotransferase, EC 2.7.1.11
   UTP + D-Tagatose 6-phosphate <-> UDP + H+ + D-Tagatose 1,6-biphosphate  (cytosol)
   Genes: 2042032_._3_._peg_._1929 or 2042032_._3_._peg_._1930

2. CTP:D-Tagatose 6-phosphate 1-phosphotransferase, EC 2.7.1.11
   CTP + D-Tagatose 6-phosphate <-> H+ + CDP + D-Tagatose 1,6-biphosphate  (cytosol)
   Genes: 2042032_._3_._peg_._1929 or 2042032_._3_._peg_._1930

3. ATP:D-tagatose-6-phosphate 1-phosphotransferase, EC 2.7.1.11, 2.7.1.144, 2.7.1.56
   ATP + D-Tagatose 6-phosphate <-> ADP + H+ + D-Tagatose 1,6-biphosphate  (cytosol)
   Genes: 2042032_._3_._peg_._1041 or 2042032_._3_._peg_._781 or (2042032_._3_._peg_._1929 or 2042032_._3_._peg_._1930) or 2042032_._3_._peg_._945

4. ITP:D-Tagatose 6-phosphate 1-phosphotransferase, EC 2.7.1.11
   ITP + D-Tagatose 6-phosphate <-> H+ + IDP + D-Tagatose 1,6-biphosphate  (cytosol)
   Genes: 2042032_._3_._peg_._1929 or 2042032_._3_._peg_._1930

5. UDPglucose 4-epimerase, EC 5.1.3.2
   UDP-glucose <-> UDP-galactose  (cytosol)
   Genes: 2042032_._3_._peg_._1588

6. UDP-D-galactopyranose furanomutase, EC 5.4.99.9
   UDP-galactose <-> UDP-D-galacto-1,4-furanose  (cytosol)
   Genes: 2042032_._3_._peg_._991

7. UTP:alpha-D-galactose-1-phosphate uridylyltransferase, EC 2.7.7.10
   UTP + D-Galactose 1-phosphate <-> PPi + UDP-galactose  (cytosol)
   Genes: 2042032_._3_._peg_._1090 or 2042032_._3_._peg_._946

8. a-galactosidase (stachyose), EC 3.2.1.22
   H2O + Stachyose -> Galactose + Melitose  (cytosol)
   Genes: 2042032_._3_._peg_._954

9. melibiose galactohydrolase, EC 3.2.1.22
   H2O + Melibiose <-> D-Glucose + Galactose  (cytosol)
   Genes: 2042032_._3_._peg_._954

10. ATP:D-galactose 1-phosphotransferase, EC 2.7.1.6
   ATP + Galactose <-> ADP + H+ + D-Galactose 1-phosphate  (cytosol)
   Genes: 2042032_._3_._peg_._945

11. Raffinose galactohydrolase, EC 3.2.1.22
   H2O + Melitose -> Sucrose + Galactose  (cytosol)
   Genes: 2042032_._3_._peg_._954

12. sucrose glucohydrolase, EC 3.2.1.10, 3.2.1.20, 3.2.1.48
   H2O + Sucrose -> D-Glucose + D-Fructose  (cytosol)
   Genes: 2042032_._3_._peg_._1295

13. rxn03838, EC 3.2.1.22
   H2O + Manninotriose -> Galactose + Melibiose  (cytosol)
   Genes: 2042032_._3_._peg_._954

Subsystem: Galactose metabolism